Cysteine and methionine metabolism in Saccharomyces cerevisiae S288C
Subsystem of The Consensus Genome-Scale Metabolic Model of Yeast (uditakankananonononono/weird-11-ai-evolved-biofactories), a genome-scale metabolic model of Saccharomyces cerevisiae S288C. It holds 31 reactions and 32 genes.

- 5'-S-methyl-5'-thioadenosine + phosphate -> adenine + S-methyl-5-thio-alpha-D-ribose 1-phosphate in the cytoplasm. 5'-methylthioadenosine phosphorylase (EC 2.4.2.28), encoded by MEU1. PMID 14506228.
- S-methyl-5-thio-alpha-D-ribose 1-phosphate <-> S-methyl-5-thio-D-ribulose 1-phosphate in the cytoplasm. 5-methylthioribose-1-phosphate isomerase, encoded by MRI1. PMID 14506228.
- S-methyl-5-thio-D-ribulose 1-phosphate -> 5-(methylsulfanyl)-2,3-dioxopentyl phosphate + H2O in the cytoplasm. 5-methylthio-5-deoxy-D-ribulose 1-phosphate dehydratase, encoded by MDE1. PMID 14506228. MetaNetX ID curated (PR #220)
- 5-(methylsulfanyl)-2,3-dioxopentyl phosphate + 3 H2O -> 4-methylthio-2-oxobutanoate + formate + 6 H+ + phosphate in the cytoplasm. 2,3-diketo-5-methylthio-1-phosphopentane degradation reaction (EC 1.13.11.54, 3.1.3.77), encoded by UTR4 and ADI1. PMID 14506228.
- 4-methylthio-2-oxobutanoate + L-glutamate -> 2-oxoglutarate + L-methionine in the cytoplasm. 2-keto-4-methylthiobutyrate transamination, encoded by BAT1 or BAT2 or ARO8 or ARO9. PMID 14506228.
- 2-oxobutanoate + L-glutamate <-> 2-oxoglutarate + 2-aminobutanoate in the cytoplasm. 2-aminobutanoate:2-oxoglutarate aminotransferase (EC 2.6.1.42), no gene assigned. added after the Biolog update (PR #149); 2-aminobutanoate_N Source
- ATP + H2O + L-methionine -> diphosphate + phosphate + S-adenosyl-L-methionine in the cytoplasm. methionine adenosyltransferase (EC 2.5.1.6), encoded by SAM2 or SAM1. PMID 194884.
- 2-(3-amino-3-carboxypropyl)-L-histidine + S-adenosyl-L-methionine -> 2-[3-carboxy-3-(methylammonio)propyl]-L-histidine + H+ + S-adenosyl-L-homocysteine in the cytoplasm. diphthine synthase (EC 2.1.1.314), encoded by DPH5. PMID 1508200.
- H2O + S-adenosyl-L-homocysteine -> adenosine + L-homocysteine in the cytoplasm. adenosylhomocysteinase (EC 3.3.1.1), encoded by SAH1. PMID 15556636.
- 5-methyltetrahydropteroyltri-L-glutamic acid + L-homocysteine -> L-methionine + tetrahydropteroyltri-L-glutamic acid in the cytoplasm. 5-methyltetrahydropteroyltriglutamate-homocysteine S-methyltransferase (EC 2.1.1.14), encoded by MET6. PMID 3542720.
- H2O + L-methionine + TRX1 disulphide <-> H+ + TRX1 + L-methionine (S)-S-oxide in the cytoplasm. L-methionine:thioredoxin-disulfide S-oxidoreductase (EC 1.8.4.11), encoded by MXR1. added after new annotation (PR #142) | alternative MetaNetX ID MNXR139547 (PR #220) | model.S(601,3553) curated (PR #222)
- H2O + L-methionine + TRX1 disulphide <-> H+ + TRX1 + L-Methionine S-oxide in the cytoplasm. L-methionine:oxidized-thioredoxin S-oxidoreductase (EC 1.8.4.14), encoded by YKL069W. added after new annotation (PR #142) | model.S(601,3569) curated (PR #222)
- H2O + N(alpha)-acetyl-L-methionine <-> acetate + L-methionine in the cytoplasm. N-Acyl-Aliphatic-L-Amino Acid Amidohydrolase (EC 3.5.1.14), no gene assigned. added after the Biolog update (PR #149); N(alpha)-acetyl-L-methionine_S Source
- L-homocysteine + S-adenosyl-L-methionine -> H+ + L-methionine + S-adenosyl-L-homocysteine in the cytoplasm. homocysteine S-methyltransferase (EC 2.1.1.10), encoded by MHT1 or SAM4. PMID 11013242.
- 5-methyltetrahydrofolate + L-homocysteine -> L-methionine + THF in the cytoplasm. methionine synthase (EC 2.1.1.14), encoded by MET6. PMID 16083849. model.S(601,584) curated (PR #222)
- hydrogen sulfide + O-succinyl-L-homoserine <-> L-homocysteine + succinate in the cytoplasm. O4-succinyl-L-homoserine:hydrogen sulfide S-(3-amino-3-carboxypropyl)transferase; O-succinyl-L-homoserine succinate-lyase (adding hydrogen sulfide) (EC 2.5.1.-, 2.5.1.48), encoded by STR2 or HSU1 or YML082W. added after the Biolog update (PR #149); rhea:27826;L-methionine_N Source
- L-cysteine + O-succinyl-L-homoserine <-> H+ + L-cystathionine + succinate in the cytoplasm. O-succinylhomoserine lyase (L-cysteine) (EC 4.4.1.1), encoded by HSU1 or YML082W or CYS3. PMID 8511969.
- H2O + L-cystathionine -> ammonium + L-homocysteine + pyruvate in the cytoplasm. cystathionine b-lyase (EC 4.4.1.8), encoded by IRC7 or STR3. PMID 10922376.
- H2O + L-cystathionine -> 2-oxobutanoate + ammonium + L-cysteine in the cytoplasm. cystathionine g-lyase (EC 4.4.1.1), encoded by CYS3. PMID 1577698.
- L-cysteine + O-acetyl-L-homoserine -> acetate + H+ + L-cystathionine in the cytoplasm. cystathionine gamma-synthase (EC 2.5.1.48), encoded by STR2. PMID 10821189.
- coenzyme A + H+ + N-acetyl-L-cysteine <-> acetyl-CoA + L-cysteine in the cytoplasm. Amino-Acid N-Acetyltransferase, no gene assigned. added after the Biolog update (PR #149); bigg:RE2223M;N-acetyl-L-cysteine_S Source
- acetyl-CoA + L-homoserine -> coenzyme A + O-acetyl-L-homoserine in the cytoplasm. homoserine O-trans-acetylase (EC 2.3.1.31), encoded by MET2. PMID 16232856.
- methanethiol + O-acetyl-L-homoserine -> acetate + H+ + L-methionine in the cytoplasm. O-acetylhomoserine (thiol)-lyase (EC 2.5.1.47, 2.5.1.49), encoded by MET17. PMID 15042590.
- hydrogen sulfide + O-acetyl-L-homoserine -> acetate + L-homocysteine in the cytoplasm. O-acetylhomoserine (thiol)-lyase (EC 2.5.1.47, 2.5.1.49), encoded by MET17. PMID 15042590. model.S(601,655) curated (PR #222)
- acetyl-CoA + L-serine -> coenzyme A + O-acetyl-L-serine in the cytoplasm. serine O-acetyltransferase, encoded by ARD1 and NAT1 and NAT5. PMID 8335636.
- hydrogen sulfide + O-acetyl-L-serine -> acetate + L-cysteine in the cytoplasm. cysteine synthase (EC 2.5.1.47, 2.5.1.49), encoded by MET17. PMID 21623372, 7765825. model.S(601,277) curated (PR #222)
- O-acetyl-L-serine + hydrogen sulfide <-> acetate + L-cysteine in the mitochondrion. O3-acetyl-L-serine:hydrogen-sulfide 2-amino-2-carboxyethyltransferase; O3-acetyl-L-serine acetate-lyase (adding hydrogen sulfide) (EC 2.5.1.47), encoded by MCY1. added after new annotation (PR #142)
- H2O + O-succinyl-L-homoserine -> 2-oxobutanoate + ammonium + H+ + succinate in the cytoplasm. O-Succinyl-L-homoserine succinate-lyase (deaminating; 2-oxobutanoate-forming) (EC 2.5.1.48), encoded by HSU1 or YML082W. added after new annotation (PR #142) | rxnDirection curated (PR #227)
- S-sulfanyl-[L-cysteine desulfurase] + [disordered-form [Fe-S] cluster scaffold protein] -> S-sulfanyl-[cysteine desulfurase]-[disordered-form scaffold protein] complex in the mitochondrion. Iron sulfur cluster assembly protein 2, mitochondrial (Iron sulfur cluster scaffold protein 2), encoded by ISU2 or ISU1. added after new annotation (PR #142)
- H2O + 3-sulfino-L-alanine -> H+ + L-alanine + sulphite in the cytoplasm. 3-Sulfino-L-alanine 4-carboxy-lyase (EC 3.13.1.-), no gene assigned. added after the Biolog update (PR #149); rhea:28278;3-sulfino-L-alanine_S Source | model.S(601,3735) curated (PR #222)
- H2O + L-cysteate -> ammonium + H+ + pyruvate + sulphite in the cytoplasm. L-cysteate bisulfite-lyase (deaminating) (EC 4.4.1.25), no gene assigned. added after the Biolog update (PR #149); rhea:13441;L-cysteate_S Source | model.S(601,3772) curated (PR #222)

Genes: UTR4, ADI1, BAT1, BAT2, ARO8, ARO9, MEU1, MET6, MDE1, MRI1, SAH1, IRC7, STR3, CYS3, STR2, MET17, DPH5, MHT1, SAM4, MET2, SAM2, SAM1, HSU1, YML082W, ARD1, NAT1, NAT5, MXR1, YKL069W, MCY1, ISU2, ISU1